Pathway: Glycine, serine and threonine metabolism - Ehrlichia ruminantium Welgevonden (South Africa)
KEGG pathway eru00260
Organism: Ehrlichia ruminantium Welgevonden (South Africa) (Prokaryotes > Bacteria > Alphaproteobacteria > Ehrlichia)
Genes are placed on KEGG's reference pathway by orthology. The organism may not use every step.
Class: Metabolism > Amino acid metabolism

Reactions
* L-Aspartate => 4-Phospho-L-aspartate. ATP + L-Aspartate <=> ADP + 4-Phospho-L-aspartate (R00480, EC 2.7.2.4). Catalysed by aspartate kinase: probable_lysC (Erum7720).
* 4-Phospho-L-aspartate => L-Aspartate 4-semialdehyde. L-Aspartate 4-semialdehyde + Orthophosphate + NADP+ <=> 4-Phospho-L-aspartate + NADPH + H+ (R02291, EC 1.2.1.11). Catalysed by aspartate-semialdehyde dehydrogenase: asd (Erum0060).
* Glycine <=> L-Serine. 5,10-Methylenetetrahydrofolate + Glycine + H2O <=> Tetrahydrofolate + L-Serine (R00945, EC 2.1.2.1). Catalysed by glycine hydroxymethyltransferase: glyA (Erum6840).
* Dihydrolipoylprotein => Lipoylprotein. Dihydrolipoylprotein + NAD+ <=> Lipoylprotein + NADH + H+ (R03815, EC 1.8.1.4). Catalysed by dihydrolipoyl dehydrogenase: Erum5130, Erum1420.
* Glycine => 5-Aminolevulinate. Succinyl-CoA + Glycine <=> 5-Aminolevulinate + CoA + CO2 (R00830, EC 2.3.1.37). Catalysed by 5-aminolevulinate synthase: hemA (Erum0630).
* L-Serine => Phosphatidylserine. CDP-diacylglycerol + L-Serine <=> CMP + Phosphatidylserine (R01800, EC 2.7.8.8). Catalysed by CDP-diacylglycerol---serine O-phosphatidyltransferase: probable_pssA (Erum3160).
* 2-Phospho-D-glycerate <=> 3-Phospho-D-glycerate (R01518, EC 5.4.2.12). Catalysed by 2,3-bisphosphoglycerate-independent phosphoglycerate mutase: gpmI (Erum5150).
